Cardiolipin Biosynthesis CL(13:0/a-15:0/i-20:0/i-21:0) (SMP0196724)

Organism: Homo sapiens
Category: Metabolite Pathway / Metabolic

Summary
Cardiolipin (CL) is an important component of the inner mitochondrial membrane where it constitutes about 20% of the total lipid composition. It is essential for the optimal function of numerous enzymes that are involved in mitochondrial energy metabolism (Wikipedia). Cardiolipin biosynthesis occurs mainly in the mitochondria, but there also exists an alternative synthesis route for CDP-diacylglycerol that takes place in the endoplasmic reticulum. This second route may supplement this pathway. All membrane-localized enzymes are coloured dark green in the image. First, dihydroxyacetone phosphate (or glycerone phosphate) from glycolysis is used by the cytosolic enzyme glycerol-3-phosphate dehydrogenase [NAD(+)] to synthesize sn-glycerol 3-phosphate. Second, the mitochondrial outer membrane enzyme glycerol-3-phosphate acyltransferase esterifies an acyl-group to the sn-1 position of sn-glycerol 3-phosphate to form 1-acyl-sn-glycerol 3-phosphate (lysophosphatidic acid or LPA). Third, the enzyme 1-acyl-sn-glycerol-3-phosphate acyltransferase converts LPA into phosphatidic acid (PA or 1,2-diacyl-sn-glycerol 3-phosphate) by esterifying an acyl-group to the sn-2 position of the glycerol backbone. PA is then transferred to the inner mitochondrial membrane to continue cardiolipin synthesis. Fourth, magnesium-dependent phosphatidate cytidylyltransferase catalyzes the conversion of PA into CDP-diacylglycerol. Fifth, CDP-diacylglycerol--glycerol-3-phosphate 3-phosphatidyltransferase synthesizes phosphatidylglycerophosphate (PGP). Sixth, phosphatidylglycerophosphatase and protein-tyrosine phosphatase dephosphorylates PGP to form phosphatidylglycerol (PG). Last, cardiolipin synthase catalyzes the synthesis of cardiolipin by transferring a phosphatidyl group from a second CDP-diacylglycerol to PG. It requires a divalent metal cation cofactor.

Reactions among these elements
1. Dihydroxyacetone phosphate + NADH => Glycerol 3-phosphate + NAD; catalysed by Glycerol-3-phosphate dehydrogenase [NAD(+)], cytoplasmic (GPD1)

Proteins
Glycerol-3-phosphate dehydrogenase [NAD(+)], cytoplasmic (GPD1, P21695); 1-Acyl-sn-glycerol-3-phosphate acyltransferase epsilon (AGPAT5, Q9NUQ2); Phosphatidate cytidylyltransferase 2 (CDS2, O95674); CDP-diacylglycerol--glycerol-3-phosphate 3-phosphatidyltransferase, mitochondrial (PGS1, Q32NB8); Phosphatidylglycerophosphatase and protein-tyrosine phosphatase 1 (PTPMT1, Q8WUK0); Cardiolipin synthase (CRLS1, Q9UJA2); Glycerol-3-phosphate acyltransferase

Genes in the diagram
GPAM

Metabolites
Anteisopentadecanoyl-CoA; CDP-DG(i-20:0/i-21:0); Coenzyme A; Cytidine monophosphate; Cytidine triphosphate; Dihydroxyacetone phosphate; Glycerol 3-phosphate; Hydrogen Ion; NAD; NADH; PG(16:0/16:0); Phosphate; Pyrophosphate; Tridecanoyl-CoA; Water

References
PMID 16678169, PMID 21173190, PMID 22409430, PMID 18238778, PMID 24549054, PMID 7772607, PMID 14702039, PMID 17974005